One subsystem of Path2Models BMID000000140207, a genome-scale metabolic model of Rickettsia prowazekii (strain Madrid E): 2 reactions and 4 genes.
The model assigns no subsystems; reactions are grouped by the KEGG pathway of their KEGG reaction, so a group may be only a fragment of its pathway. Arrows are two-way because the pipeline did not curate directions.

- H(+) + NADP(+) + ADP <=> ATP + NAD(+) in the intracellular. ATP:NAD+ 2'-phosphotransferase (EC 2.7.1.23), encoded by RP440 or RP074 or RP862 or RP863. KEGG R00104.
- NADPH + NAD(+) <=> NADH(2-) + NADP(+) in the intracellular. NADPH:NAD+ oxidoreductase (EC 1.6.1.1, 1.6.1.2), encoded by RP074 or RP862 or RP863 or RP440. KEGG R00112.

Subsystem: Nicotinate and nicotinamide metabolism